One subsystem of Generated by homology with MetaCyc database (JunGeng/Microbiota-D3), a genome-scale metabolic model of Blautia obeum ATCC 29174: 5 reactions and 9 genes.

- glycerol → 3-hydroxypropionaldehyde + H2O in the system. glycerol dehydratase (EC 4.2.1.30), encoded by NQ503_RS13585 [WP_005427705.1] or NQ503_RS13590 [WP_005427708.1]. Rhea 19766; KEGG R01047.
- ATP + D-Glucose → ADP + D-glucose-6-phosphate + H+ in the system. glucokinase;alpha-D-glucopyranose 6-kinase;ATP:D-glucose 6-phosphotransferase;hexokinase (EC 2.7.1.1, 2.7.1.2), encoded by WP_005426779.1 or NQ503_RS14165 [WP_005427976.1] or NQ503_RS04020 [WP_044924716.1]. Rhea 17825; KEGG R01786, R00299.
- D-glucose-6-phosphate ⇌ beta-D-fructofuranose 6-phosphate in the system. phosphohexose isomerase;phosphoglucose isomerase;glucose-6-phosphate isomerase;Glucose-6-phosphate isomerase;glucose 6-phosphate isomerase (EC 5.3.1.9), encoded by NQ503_RS16345 [WP_005426165.1]. Rhea 11819; KEGG R00771.
- ATP + beta-D-fructofuranose 6-phosphate → ADP + beta-D-fructose 1,6-bisphosphate + H+ in the system. 6-phosphofructokinase;6-phosphofructose kinase (EC 2.7.1.11), encoded by pfkA [WP_005421513.1] or NQ503_RS02375 [WP_005422633.1]. Rhea 16110; KEGG R00756.
- beta-D-fructose 1,6-bisphosphate ⇌ glycerone phosphate + D-glyceraldehyde 3-phosphate in the system. fructose-bisphosphate aldolase;fructose-1,6-bisphosphate aldolase;D-fructose-1,6-bisphosphate D-glyceraldehyde-3-phosphate-lyase (glycerone-phosphate-forming);fructose bisphosphate aldolase;D-fructose 1,6-bisphosphate aldolase (EC 4.1.2.13), encoded by fba [WP_005424805.1]. Rhea 14732; KEGG R01068.

Subsystem: 1,3-propanediol biosynthesis (engineered)